# De Novo Triacylglycerol Biosynthesis TG(10:0/10:0/19:0) (SMP0108526, PW109568)

Organism: Bos taurus
Category: Metabolic
Propagated by homology from PW027728

## Reactions and transport
1. NADH + Dihydroxyacetone phosphate + Hydrogen Ion => NAD + Glycerol 3-phosphate; catalysed by Glycerol-3-phosphate dehydrogenase [NAD(+)], cytoplasmic (GPD1)
2. Decanoyl-CoA + Glycerol 3-phosphate => Coenzyme A + LPA(10:0/0:0); catalysed by Dihydroxyacetone phosphate acyltransferase (GNPAT)
3. Transport: LPA(10:0/0:0) [Mitochondrial Outer Membrane] => LPA(10:0/0:0) [Endoplasmic Reticulum Membrane]
4. LPA(10:0/0:0) + Decanoyl-CoA => Coenzyme A + PA(10:0/10:0); catalysed by 1-acyl-sn-glycerol-3-phosphate acyltransferase alpha (AGPAT1)
5. Water + PA(10:0/10:0) => DG(10:0/10:0/0:0) + Phosphate; catalysed by Lipin 1 (LPIN1)
6. DG(10:0/10:0/0:0) + Nonadecanoyl-CoA => Coenzyme A + TG(10:0/10:0/19:0); catalysed by Diacylglycerol O-acyltransferase 1 (DGAT1)

## Linked pathways
Glycolysis via Dihydroxyacetone phosphate

## Proteins
Glycerol-3-phosphate dehydrogenase [NAD(+)], cytoplasmic (GPD1, Q5EA88); Dihydroxyacetone phosphate acyltransferase (GNPAT, A4IF87); Lipin 1 (LPIN1, E1BPE8); Diacylglycerol O-acyltransferase 1 (DGAT1, Q8MK44); 1-acyl-sn-glycerol-3-phosphate acyltransferase alpha (AGPAT1, Q95JH2)

## Metabolites
Coenzyme A; DG(10:0/10:0/0:0); Decanoyl-CoA; Dihydroxyacetone phosphate; Glycerol 3-phosphate; Hydrogen Ion; LPA(10:0/0:0); NAD; NADH; Nonadecanoyl-CoA; PA(10:0/10:0); Phosphate; TG(10:0/10:0/19:0); Water

## Summary
A triglyceride (TG, triacylglycerol, TAG, or triacylglyceride) is an ester derived from glycerol and three fatty acids. Triglycerides are the main constituents of body fat in humans and other animals, as well as vegetable fat. They are also present in the blood to enable the bidirectional transference of adipose fat and blood glucose from the liver, and are a major component of human skin oils (Wikipedia). De novo biosynthesis of triglycerides is also known as the phosphatidic acid pathway, and it is mainly associated with the liver and adipose tissue. All membrane-localized enzymes are coloured dark green in the image. First, dihydroxyacetone phosphate (or glycerone phosphate) from glycolysis is used by the cytosolic enzyme glycerol-3-phosphate dehydrogenase [NAD(+)] to synthesize sn-glycerol 3-phosphate. Second, the mitochondrial outer membrane enzyme glycerol-3-phosphate acyltransferase esterifies an acyl-group to the sn-1 position of sn-glycerol 3-phosphate to form 1-acyl-sn-glycerol 3-phosphate (lysophosphatidic acid or LPA). The next three steps are localized to the endoplasmic reticulum membrane. The enzyme 1-acyl-sn-glycerol-3-phosphate acyltransferase converts LPA into phosphatidic acid (1,2-diacyl-sn-glycerol 3-phosphate) by esterifying an acyl-group to the sn-2 position of the glycerol backbone. Next, magnesium-dependent phosphatidate phosphatase catalyzes the conversion of phosphatidic acid into diacylglycerol. Last, the enzyme diacylglycerol O-acyltransferase synthesizes triacylglycerol from diacylglycerol and a fatty acyl-CoA.

## References
PMID 8944226